Path2Models BMID000000141569: Histidine metabolism
Organism: Fervidobacterium pennivorans (strain DSM 9078 / Ven5)
7 reactions and 6 genes.
The model assigns no subsystems; reactions are grouped by the KEGG pathway of their KEGG reaction, so a group may be only a fragment of its pathway. Arrows are two-way because the pipeline did not curate directions.

1. 4-imidazolone-5-propanoate amidohydrolase (MNXR55662_i), EC 3.5.2.7
   H(+) + H2O + 4-Imidazolone-5-propanoate ⇌ H(+) + N-formimidoyl-L-glutamate(1-)  (intracellular)
   Genes: Ferpe_0043
   KEGG R02288

2. 5-Formiminotetrahydrofolate:L-glutamate N-formiminotransferase (MNXR32839_i), EC 2.1.2.5, 4.3.1.4
   L-glutamate + 5-formimidoyltetrahydrofolate(2-) ⇌ N-formimidoyl-L-glutamate(1-) + (6S)-5,6,7,8-tetrahydrofolate  (intracellular)
   Genes: Ferpe_1011
   KEGG R02287

3. N-Formimino-L-glutamate formiminohydrolase (MNXR33152_i), EC 3.5.3.8
   H2O + N-formimidoyl-L-glutamate(1-) ⇌ formamide + L-glutamate  (intracellular)
   Genes: Ferpe_1011
   KEGG R02285

4. 5-Amino-2-oxopentanoate:2-oxoglutarate aminotransferase (MNXR31722_i), EC 2.6.1.9
   3-(imidazol-4-yl)-2-oxopropyl phosphate(2-) + L-glutamate ⇌ L-histidinol phosphate(1-) + 2-oxoglutarate  (intracellular)
   Genes: Ferpe_1706
   KEGG R03243

5. L-Histidinol-phosphate phosphohydrolase (MNXR2969_i), EC 3.1.3.15
   L-histidinol(1+) + phosphate ⇌ L-histidinol phosphate(1-) + H2O  (intracellular)
   Genes: Ferpe_0616
   KEGG R03013

6. 4,5-Dihydro-4-oxo-5-imidazolepropanoate hydro-lyase (MNXR56038_i), EC 4.2.1.49
   H(+) + 4-Imidazolone-5-propanoate ⇌ H(+) + H2O + trans-urocanate  (intracellular)
   Genes: Ferpe_1855
   KEGG R02914

7. L-histidine ammonia-lyase (urocanate-forming) (MNXR2963_i), EC 4.3.1.3
   NH4(+) + trans-urocanate ⇌ L-histidine zwitterion  (intracellular)
   Genes: Ferpe_0368
   KEGG R01168

Genes: Ferpe_1011, Ferpe_0043, Ferpe_1855, Ferpe_0368, Ferpe_0616, Ferpe_1706